Mannan Metabolism in an organism or community that the file does not name
Subsystem of SRR9275517.asm1 (Gibbons-Lab/2021_microbiome_course_data), a genome-scale metabolic model of an organism or community that the file does not name. It holds 4 reactions and 1 gene.
The model file names no subsystems; reactions are grouped by the subsystem or pathway that their identifiers have in BiGG, VMH, KEGG or MetaCyc, so a group may be only a fragment of its pathway.

1. Hydrolysis of galactomannan (GALMAN4)
   Galactomannan(n=4 repeat units mannose, alpha-1,4 man) + 3 H2O → D-Galactose + 3 D-Mannose  (cytosol)
   Genes: k141_34_45

2. Hydrolysis of galactomannan (GALMAN6)
   Galactomannan(n=6 repeat units mannose, alpha-1,4 man) + 5 H2O → 2 D-Galactose + 4 D-Mannose  (cytosol)
   Genes: k141_34_45

3. Mannase (MANA2)
   H2O + Mannotriose (beta-1,4) → D-Mannose + Mannobiose (beta-1,4)  (cytosol)

4. Mannase (MANA1)
   H2O + Mannobiose (beta-1,4) → 2 D-Mannose  (cytosol)